# Ubiquinone and other terpenoid-quinone biosynthesis - Aeromonas hydrophila pc104A
KEGG pathway ahp00130
Organism: Aeromonas hydrophila pc104A (Prokaryotes > Bacteria > other Gammaproteobacteria > Aeromonas)
Projected from a reference pathway through KEGG orthologs, so not all of it need apply to this organism.
Class: Metabolism > Metabolism of cofactors and vitamins

Menaquinone biosynthesis, chorismate (+ polyprenyl-PP) => menaquinol (module M00116, complete in this genome)
1) Chorismate <=> Isochorismate (R01717, EC 5.4.4.2). Catalysed by isochorismate synthase: V429_13635; menaquinone-specific isochorismate synthase: V429_02870.
2) Isochorismate => 2-Succinyl-5-enolpyruvyl-6-hydroxy-3-cyclohexene-1-carboxylate. Isochorismate + 2-Oxoglutarate <=> 2-Succinyl-5-enolpyruvyl-6-hydroxy-3-cyclohexene-1-carboxylate + CO2 (R08165, EC 2.2.1.9). Catalysed by 2-succinyl-5-enolpyruvyl-6-hydroxy-3-cyclohexene-1-carboxylate synthase: V429_02865.
3) 2-Succinyl-5-enolpyruvyl-6-hydroxy-3-cyclohexene-1-carboxylate => (1R,6R)-6-Hydroxy-2-succinylcyclohexa-2,4-diene-1-carboxylate. 2-Succinyl-5-enolpyruvyl-6-hydroxy-3-cyclohexene-1-carboxylate <=> (1R,6R)-6-Hydroxy-2-succinylcyclohexa-2,4-diene-1-carboxylate + Pyruvate (R08166, EC 4.2.99.20). Catalysed by 2-succinyl-6-hydroxy-2,4-cyclohexadiene-1-carboxylate synthase: V429_02860.
4) (1R,6R)-6-Hydroxy-2-succinylcyclohexa-2,4-diene-1-carboxylate => 2-Succinylbenzoate. 2-Succinylbenzoate + H2O <=> (1R,6R)-6-Hydroxy-2-succinylcyclohexa-2,4-diene-1-carboxylate (R04031, EC 4.2.1.113). Catalysed by o-succinylbenzoate synthase: V429_02850.
5) 2-Succinylbenzoate => 2-Succinylbenzoyl-CoA. ATP + 2-Succinylbenzoate + CoA <=> AMP + Diphosphate + 2-Succinylbenzoyl-CoA (R04030, EC 6.2.1.26). Catalysed by o-succinylbenzoate---CoA ligase: V429_02845.
6) 2-Succinylbenzoyl-CoA <=> 1,4-Dihydroxy-2-naphthoyl-CoA. 2-Succinylbenzoyl-CoA <=> 1,4-Dihydroxy-2-naphthoyl-CoA + H2O (R07263, EC 4.1.3.36). Catalysed by naphthoate synthase: V429_02855.
7) 1,4-Dihydroxy-2-naphthoyl-CoA => 1,4-Dihydroxy-2-naphthoate. 1,4-Dihydroxy-2-naphthoyl-CoA + H2O <=> 1,4-Dihydroxy-2-naphthoate + CoA (R07262, EC 3.1.2.28). Catalysed by 1,4-dihydroxy-2-naphthoyl-CoA hydrolase: V429_14550.
8) 1,4-Dihydroxy-2-naphthoate + all-trans-Polyprenyl diphosphate => Demethylmenaquinol. all-trans-Polyprenyl diphosphate + 1,4-Dihydroxy-2-naphthoate <=> Demethylmenaquinol + Diphosphate + CO2 (R10757, EC 2.5.1.74). Catalysed by 1,4-dihydroxy-2-naphthoate polyprenyltransferase: V429_02875.
9) Demethylmenaquinol => Menaquinol. Demethylmenaquinol + S-Adenosyl-L-methionine <=> Menaquinol + S-Adenosyl-L-homocysteine (R09736, EC 2.1.1.163). Catalysed by demethylmenaquinone methyltransferase / 2-methoxy-6-polyprenyl-1,4-benzoquinol methylase: ubiE (V429_00500).

Ubiquinone biosynthesis, prokaryotes, chorismate (+ polyprenyl-PP) => ubiquinol (module M00117, complete in this genome)
1) Chorismate <=> 4-Hydroxybenzoate. 4-Hydroxybenzoate + Pyruvate <=> Chorismate (R01302, EC 4.1.3.40). Catalysed by chorismate lyase: V429_01000.
2) 4-Hydroxybenzoate + all-trans-Polyprenyl diphosphate => 4-Hydroxy-3-polyprenylbenzoate. all-trans-Polyprenyl diphosphate + 4-Hydroxybenzoate <=> 4-Hydroxy-3-polyprenylbenzoate + Diphosphate (R05000, EC 2.5.1.39). Catalysed by 4-hydroxybenzoate polyprenyltransferase: ubiA (V429_01005).
3) 4-Hydroxy-3-polyprenylbenzoate => 2-Polyprenylphenol. 2-Polyprenylphenol + CO2 <=> 4-Hydroxy-3-polyprenylbenzoate (R04985, EC 4.1.1.98). Catalysed by 4-hydroxy-3-polyprenylbenzoate decarboxylase: V429_00590; flavin prenyltransferase: V429_19555.
4) 2-Polyprenylphenol => 2-Polyprenyl-6-hydroxyphenol. 2-Polyprenylphenol + NADPH + H+ + Oxygen <=> 2-Polyprenyl-6-hydroxyphenol + NADP+ + H2O (R08768, EC 1.14.13.240). Catalysed by 2-polyprenylphenol 6-hydroxylase: V429_09775.
5) 2-Polyprenyl-6-hydroxyphenol => 2-Polyprenyl-6-methoxyphenol. 2-Polyprenyl-6-hydroxyphenol + S-Adenosyl-L-methionine <=> 2-Polyprenyl-6-methoxyphenol + S-Adenosyl-L-homocysteine (R08769, EC 2.1.1.222). Catalysed by 2-polyprenyl-6-hydroxyphenyl methylase / 3-demethylubiquinone-9 3-methyltransferase: V429_11640.
6) 2-Polyprenyl-6-methoxyphenol => 2-Methoxy-6-all-trans-polyprenyl-1,4-benzoquinol. 2-Polyprenyl-6-methoxyphenol + Oxygen <=> 2-Methoxy-6-all-trans-polyprenyl-1,4-benzoquinol + H2O (R12658, EC 1.14.13.-). Catalysed by 2-octaprenyl-6-methoxyphenol hydroxylase: V429_09770.
7) 2-Methoxy-6-all-trans-polyprenyl-1,4-benzoquinol => 5-Methoxy-2-methyl-3-(all-trans-polyprenyl)benzene-1,4-diol. S-Adenosyl-L-methionine + 2-Methoxy-6-all-trans-polyprenyl-1,4-benzoquinol <=> S-Adenosyl-L-homocysteine + 5-Methoxy-2-methyl-3-(all-trans-polyprenyl)benzene-1,4-diol (R09737, EC 2.1.1.201). Catalysed by demethylmenaquinone methyltransferase / 2-methoxy-6-polyprenyl-1,4-benzoquinol methylase: ubiE.
8) 5-Methoxy-2-methyl-3-(all-trans-polyprenyl)benzene-1,4-diol => 3-Demethylubiquinol. 5-Methoxy-2-methyl-3-(all-trans-polyprenyl)benzene-1,4-diol + Reduced acceptor + Oxygen <=> 3-Demethylubiquinol + Acceptor + H2O (R12067, EC 1.14.99.60). Catalysed by 3-demethoxyubiquinol 3-hydroxylase: ubiF (V429_18040).
9) 3-Demethylubiquinol => Ubiquinol. S-Adenosyl-L-methionine + 3-Demethylubiquinol <=> S-Adenosyl-L-homocysteine + Ubiquinol (R12657, EC 2.1.1.64). Catalysed by 2-polyprenyl-6-hydroxyphenyl methylase / 3-demethylubiquinone-9 3-methyltransferase: V429_11640.

Ubiquinone biosynthesis, O2-independent, prokaryotes, chorismate (+ polyprenyl-PP) => ubiquinol (module M00989, complete in this genome)
1) Chorismate <=> 4-Hydroxybenzoate. Reaction R01302 (V429_01000), as in step 1 of module M00117.
2) 4-Hydroxybenzoate + all-trans-Polyprenyl diphosphate => 4-Hydroxy-3-polyprenylbenzoate. Reaction R05000 (ubiA), as in step 2 of module M00117.
3) 4-Hydroxy-3-polyprenylbenzoate => 2-Polyprenylphenol. Reaction R04985 (V429_00590, V429_19555), as in step 3 of module M00117.
4) 2-Polyprenylphenol => 2-Polyprenyl-6-hydroxyphenol. 2-Polyprenylphenol + Prephenate + Acceptor <=> 2-Polyprenyl-6-hydroxyphenol + Phenylpyruvate + CO2 + Reduced acceptor (R13439, EC 1.97.1.15). Catalysed by 2-(all-trans-polyprenyl)phenol 6-hydroxylase (prephenate) UbiU: V429_09880; 2-(all-trans-polyprenyl)phenol 6-hydroxylase (prephenate) UbiV: V429_09875.
5) 2-Polyprenyl-6-hydroxyphenol => 2-Polyprenyl-6-methoxyphenol. Reaction R08769 (V429_11640), as in step 5 of module M00117.
6) 2-Polyprenyl-6-methoxyphenol => 2-Methoxy-6-all-trans-polyprenyl-1,4-benzoquinol. 2-Polyprenyl-6-methoxyphenol + Prephenate + Acceptor <=> 2-Methoxy-6-all-trans-polyprenyl-1,4-benzoquinol + Phenylpyruvate + CO2 + Reduced acceptor (R13440, EC 1.97.1.15). Catalysed by 2-(all-trans-polyprenyl)phenol 6-hydroxylase (prephenate) UbiU: V429_09880; 2-(all-trans-polyprenyl)phenol 6-hydroxylase (prephenate) UbiV: V429_09875.
7) 2-Methoxy-6-all-trans-polyprenyl-1,4-benzoquinol => 5-Methoxy-2-methyl-3-(all-trans-polyprenyl)benzene-1,4-diol. Reaction R09737 (ubiE), as in step 7 of module M00117.
8) 5-Methoxy-2-methyl-3-(all-trans-polyprenyl)benzene-1,4-diol => 3-Demethylubiquinol. 5-Methoxy-2-methyl-3-(all-trans-polyprenyl)benzene-1,4-diol + Prephenate + Acceptor <=> 3-Demethylubiquinol + Phenylpyruvate + CO2 + Reduced acceptor (R13441, EC 1.97.1.15). Catalysed by 2-(all-trans-polyprenyl)phenol 6-hydroxylase (prephenate) UbiU: V429_09880; 2-(all-trans-polyprenyl)phenol 6-hydroxylase (prephenate) UbiV: V429_09875.
9) 3-Demethylubiquinol => Ubiquinol. Reaction R12657 (V429_11640), as in step 9 of module M00117.

Further reactions
Links 2-Polyprenyl-3-methyl-6-methoxy-1,4-benzoquinone and 2-Polyprenyl-3-methyl-5-hydroxy-6-methoxy-1,4-benzoquinone. 2-Polyprenyl-3-methyl-6-methoxy-1,4-benzoquinone + Reduced acceptor + Oxygen <=> 2-Polyprenyl-3-methyl-5-hydroxy-6-methoxy-1,4-benzoquinone + Acceptor + H2O (R08775, EC 1.14.13.-). Catalysed by 3-demethoxyubiquinol 3-hydroxylase: ubiF.
3-(4-Hydroxyphenyl)pyruvate => Homogentisate. 3-(4-Hydroxyphenyl)pyruvate + Oxygen <=> Homogentisate + CO2 (R02521, EC 1.13.11.27). Catalysed by 4-hydroxyphenylpyruvate dioxygenase: V429_14630.
2-Polyprenyl-6-methoxyphenol + Oxygen <=> 2-Polyprenyl-6-methoxy-1,4-benzoquinone + H2O (R08773, EC 1.14.13.-). Catalysed by 2-octaprenyl-6-methoxyphenol hydroxylase: V429_09770.
2-Polyprenyl-6-methoxy-1,4-benzoquinone + S-Adenosyl-L-methionine <=> 2-Polyprenyl-3-methyl-6-methoxy-1,4-benzoquinone + S-Adenosyl-L-homocysteine (R08774). Catalysed by demethylmenaquinone methyltransferase / 2-methoxy-6-polyprenyl-1,4-benzoquinol methylase: ubiE.

Other genes on the map
V429_09885: lipid carrier protein [K24843]

Modules complete in this genome
Menaquinone biosynthesis, chorismate (+ polyprenyl-PP) => menaquinol (M00116)
Ubiquinone biosynthesis, prokaryotes, chorismate (+ polyprenyl-PP) => ubiquinol (M00117)
Ubiquinone biosynthesis, O2-independent, prokaryotes, chorismate (+ polyprenyl-PP) => ubiquinol (M00989)
